# Phosphatidylethanolamine Biosynthesis PE(18:3(9Z,12Z,15Z)/18:3(9Z,12Z,15Z)) (SMP0071530, PW072546)

Organism: Mus musculus
Category: Metabolite Pathway / Metabolic

## Description
Phosphatidylethanolamines (PE) are a class of phospholipids that incorporate a phosphoric acid headgroup into a diacylglycerol backbone. They are the second most abundant phospholipid in eukaryotic cell membranes, and contrary to phosphatidylcholine, it is concentrated with phosphatidylserine in the cell membrane's inner leaflet. In the visualization, all enzymes that are dark green in colour are membrane-localized. The first pathway synthesizes phosphatidylethanolamine from ethanolamine via the Kennedy pathway. First, the cytosol-localized enzyme choline/ethanolamine kinase catalyzes the conversion of choline into phosphocholine. Second, choline-phosphate cytidylyltransferase, localized to the endoplasmic reticulum membrane, catalyzes the conversion of phosphocholine to CDP-choline. Last, choline/ethanolaminephosphotransferase catalyzes phosphatidylcholine biosynthesis from CDP-choline. It requires either magnesium or manganese ions as cofactors. Phosphatidylethanolamine is also synthesized from phosphatidylserine at the mitochondrial inner membrane by phosphatidylserine decarboxylase. Phosphatidylserine, itself, is synthesized using a base-exchange reaction with phosphatidylcholine. This reaction is catalyzed by phosphatidylserine synthase which is located in the endoplasmic reticulum membrane.

## Reactions
1. Ethanolamine + Adenosine triphosphate => Adenosine diphosphate + Hydrogen Ion + O-Phosphoethanolamine; enzyme: Choline kinase alpha (Chka); EC 2.7.1.82
2. Cytidine triphosphate + O-Phosphoethanolamine => CDP-Ethanolamine + Pyrophosphate; enzyme: Ethanolamine-phosphate cytidylyltransferase (Pcyt2); EC 2.7.7.14
3. CDP-Ethanolamine + DG(18:3(9Z,12Z,15Z)/18:3(9Z,12Z,15Z)/0:0) => Cytidine monophosphate + PE(18:3(9Z,12Z,15Z)/18:3(9Z,12Z,15Z)); enzyme: Choline/ethanolaminephosphotransferase 1 (Cept1)
4. Transport: PE(18:3(9Z,12Z,15Z)/18:3(9Z,12Z,15Z)) [Endoplasmic Reticulum Membrane] => PE(18:3(9Z,12Z,15Z)/18:3(9Z,12Z,15Z)) [Mitochondrial Inner Membrane]
5. PC(18:3(9Z,12Z,15Z)/18:3(9Z,12Z,15Z)) + L-Serine => PS(18:3(9Z,12Z,15Z)/18:3(9Z,12Z,15Z)) + Choline; enzyme: Phosphatidylserine synthase 1 (Ptdss1); EC 2.7.8.-
6. Transport: PS(18:3(9Z,12Z,15Z)/18:3(9Z,12Z,15Z)) [Endoplasmic Reticulum Membrane] => PS(18:3(9Z,12Z,15Z)/18:3(9Z,12Z,15Z)) [Mitochondrial Inner Membrane]
7. PS(18:3(9Z,12Z,15Z)/18:3(9Z,12Z,15Z)) => Carbon dioxide + PE(18:3(9Z,12Z,15Z)/18:3(9Z,12Z,15Z)); enzyme: Phosphatidylserine decarboxylase proenzyme, mitochondrial (Pisd)

## Linked pathways
Phosphatidylcholine Biosynthesis via PC(18:3(9Z,12Z,15Z)/18:3(9Z,12Z,15Z))

## Proteins
Phosphatidylserine synthase 1 (Ptdss1, Q99LH2); Ethanolamine-phosphate cytidylyltransferase (Pcyt2, Q922E4); Choline kinase alpha (Chka, O54804); Choline/ethanolaminephosphotransferase 1 (Cept1, Q8BGS7); Phosphatidylserine decarboxylase proenzyme, mitochondrial (Pisd, Q8BSF4)

## Metabolites
Adenosine diphosphate; Adenosine triphosphate; CDP-Ethanolamine; Carbon dioxide; Choline; Cytidine monophosphate; Cytidine triphosphate; DG(18:3(9Z,12Z,15Z)/18:3(9Z,12Z,15Z)/0:0); Ethanolamine; Hydrogen Ion; L-Serine; O-Phosphoethanolamine; PC(18:3(9Z,12Z,15Z)/18:3(9Z,12Z,15Z)); PE(18:3(9Z,12Z,15Z)/18:3(9Z,12Z,15Z)); PS(18:3(9Z,12Z,15Z)/18:3(9Z,12Z,15Z)); Pyrophosphate

## References
PMID 19468303, PMID 15489334, PMID 15161093, PMID 21183079, PMID 10432300, PMID 16141072, PMID 6862014